One subsystem of SRR9222209.asm1 (Gibbons-Lab/2021_microbiome_course_data), a genome-scale metabolic model of an organism or community that the file does not name: 36 reactions and 2 genes.
The model file names no subsystems; reactions are grouped by the subsystem or pathway that their identifiers have in BiGG, VMH, KEGG or MetaCyc, so a group may be only a fragment of its pathway.

- 2,5-diketo-D-gluconate [extracellular space] ⇌ 2,5-diketo-D-gluconate [periplasm]. 2 5 diketo D gluconate transport via diffusion  extracellular to periplasm, no gene assigned.
- 2-Dehydro-D-gluconate [extracellular space] ⇌ 2-Dehydro-D-gluconate [periplasm]. Ketogluconate transport via diffusion  extracellular to periplasm, no gene assigned.
- 4 Oxopentanoate [extracellular space] ⇌ 4 Oxopentanoate [periplasm]. 4 Oxopentanoate transport via diffusion, no gene assigned.
- Adenosine [extracellular space] ⇌ Adenosine [periplasm]. Adenosine transport via diffusion (extracellular to periplasm), no gene assigned.
- (2R,4S)-2-methyl-2,3,3,4-tetrahydroxytetrahydrofuran [extracellular space] ⇌ (2R,4S)-2-methyl-2,3,3,4-tetrahydroxytetrahydrofuran [periplasm]. Ai2 transport, outer membrane, no gene assigned.
- Ampicillin [extracellular space] ⇌ Ampicillin [periplasm]. Ampicilin transport  extracellular, no gene assigned.
- Beta alanylL alanine [extracellular space] ⇌ Beta alanylL alanine [periplasm]. Beta alanyl L alanine transport via diffusion  extracellular to periplasm, no gene assigned.
- Beta alanyl beta alanine [extracellular space] ⇌ Beta alanyl beta alanine [periplasm]. Beta alanyl beta alanine transport via diffusion  extracellular to periplasm, no gene assigned.
- Beta alanylL glycine [extracellular space] ⇌ Beta alanylL glycine [periplasm]. Beta alanyl L glycine transport via diffusion  extracellular to periplasm, no gene assigned.
- Beta alanylL leucine [extracellular space] ⇌ Beta alanylL leucine [periplasm]. L Histidinylglycine transport via diffusion  extracellular to periplasm, no gene assigned.
- Beta Alaninamide [extracellular space] ⇌ Beta Alaninamide [periplasm]. Beta Alaninamide transport via diffusion  extracellular to periplasm, no gene assigned.
- Benzyl alcohol [periplasm] ⇌ Benzyl alcohol [extracellular space]. Benzyl alcohol transport via diffusion (extraorganism to periplasm), no gene assigned.
- L-Carnosine [extracellular space] ⇌ L-Carnosine [periplasm]. L Carnosine transport via diffusion  extracellular to periplasm, no gene assigned.
- Chloramphenicol [periplasm] + H+ [periplasm] → Chloramphenicol [extracellular space] + H+ [cytosol]. Chloramphenicol transport via TolC system, encoded by k141_132_22 or k141_22_21.
- Coniferol [extracellular space] ⇌ Coniferol [periplasm]. Conyferyl alcohol transport via diffusion  extracellular to periplasm, no gene assigned.
- Carbon monoxide [extracellular space] ⇌ Carbon monoxide [periplasm]. Co transport via diffusion (extracellular to periplasm), spontaneous (no gene).
- Flavin adenine dinucleotide oxidized [periplasm] ⇌ Flavin adenine dinucleotide oxidized [extracellular space]. FAD transport, outer membrane, no gene assigned.
- Fe(III)dicitrate [extracellular space] + H+ [periplasm] → Fe(III)dicitrate [periplasm] + H+ [cytosol]. Ferric-dicitrate transport via ton system (extracellular), no gene assigned.
- Fe-enterobactin [extracellular space] + H+ [periplasm] → Fe-enterobactin [periplasm] + H+ [cytosol]. Fe-enterobactin transport via ton system (extracellular), no gene assigned.
- Ferulate [extracellular space] ⇌ Ferulate [periplasm]. Ferulate transport via diffusion  extracellular to periplasm, no gene assigned.
- Glycylglycine [extracellular space] ⇌ Glycylglycine [periplasm]. L Glycinylglycine transport via diffusion  extracellular to periplasm, no gene assigned.
- Bicarbonate [extracellular space] ⇌ Bicarbonate [periplasm]. Bicarbonate transport via diffusion (extracellular to periplasm), no gene assigned.
- Indole 3 acetate [periplasm] ⇌ Indole 3 acetate [extracellular space]. Indole 3 acetate transport  exterior, no gene assigned.
- Maltohexaose [extracellular space] → Maltohexaose [periplasm]. Maltohexaose transport via diffusion (extracellular to periplasm) irreversible, no gene assigned.
- Maltose [extracellular space] → Maltose [periplasm]. MaltoseMaltotriose transport via diffusion (extracellular to periplasm) irreversible, no gene assigned.
- M-Xylene [extracellular space] ⇌ M-Xylene [periplasm]. M xylene  outer membrane porin transport, no gene assigned.
- 1-Propanol [extracellular space] ⇌ 1-Propanol [periplasm]. Propanol transport via diffusion (extracellular to periplasm), no gene assigned.
- P-methyltoluene [extracellular space] ⇌ P-methyltoluene [periplasm]. P xylene  outer membrane porin transport, no gene assigned.
- 3 Hydroxy 4Z decenic acid [periplasm] ⇌ 3 Hydroxy 4Z decenic acid [extracellular space]. R 3 Hydroxy acid transport diffusion C101  extracellular to periplasm, no gene assigned.
- H+ [periplasm] + Salmochelin-S4-Fe-III [extracellular space] → H+ [cytosol] + Salmochelin-S4-Fe-III [periplasm]. Salmochelin S4 Fe III transport via ton system extracellular, no gene assigned.
- 2 4 6 Trinitrotoluene [extracellular space] → 2 4 6 Trinitrotoluene [periplasm]. Trinitrotoluene transport via diffusion  extracellular to periplasm  irreversible, no gene assigned.
- Toluene [extracellular space] ⇌ Toluene [periplasm]. Toluene  outer membrane porin transport, no gene assigned.
- H+ [periplasm] + Tetracycline [periplasm] → H+ [cytosol] + Tetracycline [extracellular space]. Tetracycline transport via TolC system, encoded by k141_132_22 or k141_22_21.
- Uridine [extracellular space] ⇌ Uridine [periplasm]. Uridine transport via diffusion (extracellular to periplasm), no gene assigned.
- Novobiocin [extracellular space] ⇌ Novobiocin [periplasm]. Novobiocin transport via diffusion (extracellular to periplasm), spontaneous (no gene).
- H+ [periplasm] + Novobiocin [periplasm] → H+ [cytosol] + Novobiocin [extracellular space]. Novobiocin transport via TolC system, encoded by k141_132_22.

Subsystem: Transport, Outer Membrane